One subsystem of Lactobacillus aquaticus DSM 21051 (Tjmoutinho/Lactobacillus), a genome-scale metabolic model of Liquorilactobacillus aquaticus DSM 21051: 16 reactions and 12 genes.
The model file names no subsystems; reactions are grouped by the subsystem or pathway that their identifiers have in BiGG, VMH, KEGG or MetaCyc, so a group may be only a fragment of its pathway.

- UTP + D-Tagatose 6-phosphate <-> UDP + H+ + D-Tagatose 1,6-biphosphate in the cytosol. UTP:D-Tagatose 6-phosphate 1-phosphotransferase (EC 2.7.1.11), encoded by 1423725_._3_._peg_._1219.
- CTP + D-Tagatose 6-phosphate <-> H+ + CDP + D-Tagatose 1,6-biphosphate in the cytosol. CTP:D-Tagatose 6-phosphate 1-phosphotransferase (EC 2.7.1.11), encoded by 1423725_._3_._peg_._1219.
- ATP + D-Tagatose 6-phosphate <-> ADP + H+ + D-Tagatose 1,6-biphosphate in the cytosol. ATP:D-tagatose-6-phosphate 1-phosphotransferase (EC 2.7.1.11, 2.7.1.144, 2.7.1.56), encoded by 1423725_._3_._peg_._451 or 1423725_._3_._peg_._664 or 1423725_._3_._peg_._1219.
- ITP + D-Tagatose 6-phosphate <-> H+ + IDP + D-Tagatose 1,6-biphosphate in the cytosol. ITP:D-Tagatose 6-phosphate 1-phosphotransferase (EC 2.7.1.11), encoded by 1423725_._3_._peg_._1219.
- H2O + Galactinol <-> Galactose + L-Inositol in the cytosol. 3-O-alpha-D-Galactosyl-1D-myo-inositol galactohydrolase (EC 3.2.1.22), encoded by 1423725_._3_._peg_._2230.
- H2O + Epimelibiose <-> Galactose + D-Mannose in the cytosol. Epimelibiose galactohydrolase (EC 3.2.1.22), encoded by 1423725_._3_._peg_._2230.
- H2O + Melibiose <-> D-Glucose + Galactose in the cytosol. melibiose galactohydrolase (EC 3.2.1.22), encoded by 1423725_._3_._peg_._2230.
- H2O + Galactosylglycerol <-> Glycerol + Galactose in the cytosol. Galactosylglycerol galactohydrolase (EC 3.2.1.22), encoded by 1423725_._3_._peg_._2230.
- H2O + Melibiitol <-> Galactose + Sorbitol in the cytosol. Melibiitol galactohydrolase (EC 3.2.1.22), encoded by 1423725_._3_._peg_._2230.
- UDP-glucose <-> UDP-galactose in the cytosol. UDPglucose 4-epimerase (EC 5.1.3.2), encoded by 1423725_._3_._peg_._246.
- UDP-galactose <-> UDP-D-galacto-1,4-furanose in the cytosol. UDP-D-galactopyranose furanomutase (EC 5.4.99.9), encoded by 1423725_._3_._peg_._154 or 1423725_._3_._peg_._430.
- UTP + D-Galactose 1-phosphate <-> PPi + UDP-galactose in the cytosol. UTP:alpha-D-galactose-1-phosphate uridylyltransferase (EC 2.7.7.10), encoded by 1423725_._3_._peg_._2341.
- H2O + Stachyose -> Galactose + Melitose in the cytosol. a-galactosidase (stachyose) (EC 3.2.1.22), encoded by 1423725_._3_._peg_._2230.
- H2O + Melitose -> Sucrose + Galactose in the cytosol. Raffinose galactohydrolase (EC 3.2.1.22), encoded by 1423725_._3_._peg_._2230.
- H2O + Sucrose -> D-Glucose + D-Fructose in the cytosol. sucrose glucohydrolase (EC 3.2.1.10, 3.2.1.20, 3.2.1.48), encoded by 1423725_._3_._peg_._1198 or 1423725_._3_._peg_._2022 or 1423725_._3_._peg_._256 or 1423725_._3_._peg_._772.
- H2O + Manninotriose -> Galactose + Melibiose in the cytosol. rxn03838 (EC 3.2.1.22), encoded by 1423725_._3_._peg_._2230.

Subsystem: Galactose metabolism